Purine and Pyrimidine Biosynthesis in Escherichia coli str. K-12 substr. MG1655
Subsystem of E. coli pyk5h (JBEI/jqmm), a genome-scale metabolic model of Escherichia coli str. K-12 substr. MG1655. It holds 24 reactions and 22 genes.

1. Phosphoribosylaminoimidazole carboxylase (mutase rxn) (AIRC3), EC 5.4.99.18
   5 amino 1 5 phospho D ribosyl imidazole 4 carboxylate <=> 5 phosphoribosyl 5 carboxyaminoimidazole  (cytosol)
   Genes: purE

2. Aspartate carbamoyltransferase (ASPCT), EC 2.1.3.2
   L Aspartate + Carbamoyl phosphate => N Carbamoyl L aspartate + H + Phosphate  (cytosol)
   Genes: pyrI and pyrB

3. Dihydroorotase (DHORTS), EC 3.5.2.3
   S Dihydroorotate + H2O <=> N Carbamoyl L aspartate + H  (cytosol)
   Genes: pyrC

4. CTP synthase (glutamine) (CTPS2), EC 6.3.4.2
   ATP + L Glutamine + H2O + UTP => ADP + CTP + L Glutamate + 2 H + Phosphate  (cytosol)
   Genes: pyrG

5. Dihydoorotic acid dehydrogenase (quinone8) (DHORD2)
   S Dihydroorotate + Ubiquinone 8 => Orotate + Ubiquinol 8  (cytosol)
   Genes: pyrD

6. Orotate phosphoribosyltransferase (ORPT), EC 2.4.2.10
   Orotidine 5 phosphate + Diphosphate <=> Orotate + 5 Phospho alpha D ribose 1 diphosphate  (cytosol)
   Genes: pyrE

7. Glutamine phosphoribosyldiphosphate amidotransferase (GLUPRT), EC 2.4.2.14
   L Glutamine + H2O + 5 Phospho alpha D ribose 1 diphosphate => L Glutamate + Diphosphate + 5 Phospho beta D ribosylamine  (cytosol)
   Genes: purF

8. Phosphoribosylglycinamide synthase (PRAGSr), EC 6.3.4.13
   ATP + Glycine + 5 Phospho beta D ribosylamine <=> ADP + N1 5 Phospho D ribosyl glycinamide + H + Phosphate  (cytosol)
   Genes: purD

9. Phosphoribosylglycinamide formyltransferase (GARFT), EC 2.1.2.2
   10 Formyltetrahydrofolate + N1 5 Phospho D ribosyl glycinamide <=> N2 Formyl N1 5 phospho D ribosyl glycinamide + H + 5 6 7 8 Tetrahydrofolate  (cytosol)
   Genes: purN

10. Phosphoribosylformylglycinamidine synthase (PRFGS), EC 6.3.5.3
   ATP + N2 Formyl N1 5 phospho D ribosyl glycinamide + L Glutamine + H2O => ADP + 2 Formamido N1 5 phospho D ribosyl acetamidine + L Glutamate + H + Phosphate  (cytosol)
   Genes: purL

11. Phosphoribosylaminoimidazole synthase (PRAIS), EC 6.3.3.1
   ATP + 2 Formamido N1 5 phospho D ribosyl acetamidine => ADP + 5 amino 1 5 phospho D ribosyl imidazole + 2 H + Phosphate  (cytosol)
   Genes: purM

12. Phosphoribosylaminoimidazole carboxylase (AIRC2), EC 6.3.4.18
   5 amino 1 5 phospho D ribosyl imidazole + ATP + Bicarbonate => 5 phosphoribosyl 5 carboxyaminoimidazole + ADP + H + Phosphate  (cytosol)
   Genes: purK

13. Phosphoribosylaminoimidazolecarboxamide formyltransferase (AICART), EC 2.1.2.3
   10 Formyltetrahydrofolate + 5 Amino 1 5 Phospho D ribosyl imidazole 4 carboxamide <=> 5 Formamido 1 5 phospho D ribosyl imidazole 4 carboxamide + 5 6 7 8 Tetrahydrofolate  (cytosol)
   Genes: purH

14. IMP cyclohydrolase (IMPC), EC 2.1.2.3, 3.5.4.10
   H2O + IMP <=> 5 Formamido 1 5 phospho D ribosyl imidazole 4 carboxamide  (cytosol)
   Genes: purH

15. GAR transformylase-T (GART), EC 2.1.2, 2.1.2.-
   ATP + Formate + N1 5 Phospho D ribosyl glycinamide => ADP + N2 Formyl N1 5 phospho D ribosyl glycinamide + H + Phosphate  (cytosol)
   Genes: purT

16. Dihydroorotic acid (menaquinone-8) (DHORD5)
   S Dihydroorotate + Menaquinone 8 => Menaquinol 8 + Orotate  (cytosol)
   Genes: pyrD

17. Orotidine-5'-phosphate decarboxylase (OMPDC), EC 4.1.1.23
   H + Orotidine 5 phosphate => CO2 + UMP  (cytosol)
   Genes: pyrF

18. PRASCS
   5 amino 1 5 phospho D ribosyl imidazole 4 carboxylate + L Aspartate + ATP <=> S 2 5 Amino 1 5 phospho D ribosyl imidazole 4 carboxamidosuccinate + ADP + H + Phosphate  (cytosol)
   Genes: purC

19. Adenylosuccinate lyase (ADSL2r), EC 4.3.2.2
   S 2 5 Amino 1 5 phospho D ribosyl imidazole 4 carboxamidosuccinate <=> 5 Amino 1 5 Phospho D ribosyl imidazole 4 carboxamide + Fumarate  (cytosol)
   Genes: purB

20. Adenylsuccinate lyase (ADSL1r), EC 4.3.2.2
   N6 1 2 Dicarboxyethyl AMP <=> AMP + Fumarate  (cytosol)
   Genes: purB

21. Adenylosuccinate synthase (ADSS), EC 6.3.4.4
   L Aspartate + GTP + IMP => N6 1 2 Dicarboxyethyl AMP + GDP + 2 H + Phosphate  (cytosol)
   Genes: purA

22. GMP reductase (GMPR), EC 1.7.1.7
   GMP + 2 H + Nicotinamide adenine dinucleotide phosphate reduced => IMP + Nicotinamide adenine dinucleotide phosphate + Ammonium  (cytosol)
   Genes: guaC

23. IMP dehydrogenase (IMPD), EC 1.1.1.205
   H2O + IMP + Nicotinamide adenine dinucleotide => H + Nicotinamide adenine dinucleotide reduced + Xanthosine 5 phosphate  (cytosol)
   Genes: guaB

24. GMP synthase (GMPS2), EC 6.3.5.2
   ATP + L Glutamine + H2O + Xanthosine 5 phosphate => AMP + L Glutamate + GMP + 2 H + Diphosphate  (cytosol)
   Genes: guaA